SRR9275439.asm1 (Gibbons-Lab/2021_microbiome_course_data): Membrane Lipid Metabolism
Organism: an organism or community that the file does not name
36 reactions and 15 genes.
The model file names no subsystems; reactions are grouped by the subsystem or pathway that their identifiers have in BiGG, VMH, KEGG or MetaCyc, so a group may be only a fragment of its pathway.

1. Acetyl-CoA C-acyltransferase (tetradecanoyl-CoA) (r) (ACACT7r), EC 2.3.1.155, 2.3.1.16, 2.3.1.9
   Acetyl-CoA + Tetradecanoyl-CoA (n-C14:0CoA) <-> 3-Oxohexadecanoyl-CoA + CoA  (cytosol)

2. Acetyl-CoA carboxylase (ACCOAC), EC 6.4.1.2
   Acetyl-CoA + ATP + Bicarbonate -> ADP + H+ + Malonyl CoA + Phosphate  (cytosol)
   Genes: k141_16_180 or k141_33_115 or k141_33_116 or k141_35_75 or k141_35_76 or (k141_33_115 and k141_33_116) or (k141_33_115 and k141_33_117) or (k141_33_115 and k141_35_77) or (k141_33_115 and k141_58_33) or (k141_33_116 and k141_35_76) or (k141_33_115 and k141_33_117 and k141_58_33)

3. Malonyl-CoA-ACP transacylase (MCOATA), EC 2.3.1.-, 2.3.1.0, 2.3.1.39, 2.3.1.85, 2.3.1.86
   Acyl carrier protein + Malonyl CoA <-> CoA + Malonyl-[acyl-carrier protein]  (cytosol)
   Genes: k141_63_27 or (k141_101_347 and k141_63_27)

4. Acyl-CoA dehydrogenase (hexanoyl-CoA) (ACOAD2f), EC 1.3.99.3
   FAD + Hexanoyl-CoA (n-C6:0CoA) <-> FADH2 + Trans-Hex-2-enoyl-CoA  (cytosol)
   Genes: k141_117_58

5. 3-hydroxyacyl-CoA dehydratase (3-hydroxyhexanoyl-CoA) (ECOAH2), EC 4.2.1.17, 4.2.1.74
   (S)-3-Hydroxyhexanoyl-CoA <-> H2O + Trans-Hex-2-enoyl-CoA  (cytosol)
   Genes: k141_32_59

6. Acyl-CoA dehydrogenase (octanoyl-CoA) (ACOAD3f), EC 1.3.3.6, 1.3.8.7, 1.3.8.8, 1.3.99.-, 1.3.99.3
   FAD + Octanoyl-CoA (n-C8:0CoA) <-> FADH2 + Trans-Oct-2-enoyl-CoA  (cytosol)
   Genes: k141_117_58

7. 3-hydroxyacyl-CoA dehydratase (3-hydroxyoctanoyl-CoA) (ECOAH3), EC 4.2.1.17, 4.2.1.74
   (S)-3-Hydroxyoctanoyl-CoA <-> H2O + Trans-Oct-2-enoyl-CoA  (cytosol)
   Genes: k141_32_59

8. Acyl-CoA dehydrogenase (decanoyl-CoA) (ACOAD4f), EC 1.3.99.3
   Decanoyl-CoA (n-C10:0CoA) + FAD <-> Trans-Dec-2-enoyl-CoA + FADH2  (cytosol)
   Genes: k141_117_58

9. 3-hydroxyacyl-CoA dehydratase (3-hydroxydecanoyl-CoA) (ECOAH4), EC 4.2.1.17, 4.2.1.74
   (S)-3-Hydroxydecanoyl-CoA <-> Trans-Dec-2-enoyl-CoA + H2O  (cytosol)
   Genes: k141_32_59

10. Acyl-CoA dehydrogenase (dodecanoyl-CoA) (ACOAD5f), EC 1.3.3.6, 1.3.8.7, 1.3.8.8, 1.3.99.-, 1.3.99.3
   Dodecanoyl-CoA (n-C12:0CoA) + FAD <-> Trans-Dodec-2-enoyl-CoA + FADH2  (cytosol)
   Genes: k141_117_58

11. 3-hydroxyacyl-CoA dehydratase (3-hydroxydodecanoyl-CoA) (ECOAH5), EC 4.2.1.17, 4.2.1.74
   (S)-3-Hydroxydodecanoyl-CoA <-> Trans-Dodec-2-enoyl-CoA + H2O  (cytosol)
   Genes: k141_32_59

12. Acyl-CoA dehydrogenase (tetradecanoyl-CoA) (ACOAD6f), EC 1.3.3.6, 1.3.8.7, 1.3.8.8, 1.3.8.9, 1.3.99.-, 1.3.99.3
   FAD + Tetradecanoyl-CoA (n-C14:0CoA) <-> FADH2 + Trans-Tetradec-2-enoyl-CoA  (cytosol)
   Genes: k141_117_58

13. 3-cis-2-trans-enoyl-CoA isomerase (CTECOAI6), EC 5.3.3.8
   Tetradecenoyl-CoA (n-C14:1CoA) <-> Trans-Tetradec-2-enoyl-CoA  (cytosol)
   Genes: k141_32_59

14. 3-hydroxyacyl-CoA dehydratase (3-hydroxytetradecanoyl-CoA) (ECOAH6), EC 4.2.1.17, 4.2.1.74
   (S)-3-Hydroxytetradecanoyl-CoA <-> H2O + Trans-Tetradec-2-enoyl-CoA  (cytosol)
   Genes: k141_32_59

15. Acyl-CoA dehydrogenase (hexadecanoyl-CoA) (ACOAD7f), EC 1.3.3.6, 1.3.8.7, 1.3.8.8, 1.3.8.9, 1.3.99.-, 1.3.99.3
   FAD + Palmitoyl-CoA (n-C16:0CoA) <-> FADH2 + Trans-Hexadec-2-enoyl-CoA  (cytosol)
   Genes: k141_117_58

16. 3-cis-2-trans-enoyl-CoA isomerase (CTECOAI7), EC 5.3.3.8
   Hexadecenoyl-CoA (n-C16:1CoA) <-> Trans-Hexadec-2-enoyl-CoA  (cytosol)
   Genes: k141_32_59

17. 3-hydroxyacyl-CoA dehydratase (3-hydroxyhexadecanoyl-CoA) (ECOAH7), EC 4.2.1.17, 4.2.1.74
   (S)-3-Hydroxyhexadecanoyl-CoA <-> H2O + Trans-Hexadec-2-enoyl-CoA  (cytosol)
   Genes: k141_32_59

18. Acyl-CoA dehydrogenase (octadecanoyl-CoA) (ACOAD8f)
   FAD + Stearoyl-CoA (n-C18:0CoA) <-> FADH2 + Trans-Octadec-2-enoyl-CoA  (cytosol)
   Genes: k141_117_58

19. 3-cis-2-trans-enoyl-CoA isomerase (CTECOAI8), EC 5.3.3.8
   Octadecenoyl-CoA (n-C18:1CoA) <-> Trans-Octadec-2-enoyl-CoA  (cytosol)
   Genes: k141_32_59

20. 3-hydroxyacyl-CoA dehydratase (3-hydroxyoctadecanoyl-CoA) (ECOAH8), EC 4.2.1.134, 4.2.1.17
   (S)-3-Hydroxyoctadecanoyl-CoA <-> H2O + Trans-Octadec-2-enoyl-CoA  (cytosol)
   Genes: k141_32_59

21. 3-hydroxyacyl-CoA dehydratase (3-hydroxybutanoyl-CoA) (ECOAH1), EC 4.2.1.150, 4.2.1.17, 4.2.1.55
   (S)-3-Hydroxybutanoyl-CoA <-> Crotonoyl-CoA + H2O  (cytosol)
   Genes: k141_32_59

22. Acyl-CoA dehydrogenase (butanoyl-CoA) (ACOAD1fr)
   Crotonoyl-CoA + FADH2 -> Butanoyl-CoA + FAD  (cytosol)
   Genes: k141_117_58 or k141_117_59 or k141_117_60

23. Acetyl-CoA C-acyltransferase (butanoyl-CoA) (r) (ACACT2r), EC 2.3.1.16, 2.3.1.9
   Acetyl-CoA + Butanoyl-CoA <-> 3-Oxohexanoyl-CoA + CoA  (cytosol)

24. Acyl-CoA dehydrogenase (butanoyl-CoA) (ACOAD1f), EC 1.3.3.6, 1.3.8.1, 1.3.8.7, 1.3.99.-, 1.3.99.3
   Butanoyl-CoA + FAD -> Crotonoyl-CoA + FADH2  (cytosol)
   Genes: k141_117_58

25. 3-hydroxyacyl-CoA dehydrogenase (acetoacetyl-CoA) (HACD1i), EC 1.1.1.35
   (S)-3-Hydroxybutanoyl-CoA + NAD+ -> Acetoacetyl-CoA + H+ + NADH  (cytosol)
   Genes: k141_51_111

26. 3-hydroxyacyl-CoA dehydrogenase (3-oxohexanoyl-CoA) (HACD2i), EC 1.1.1.211, 1.1.1.35
   (S)-3-Hydroxyhexanoyl-CoA + NAD+ -> 3-Oxohexanoyl-CoA + H+ + NADH  (cytosol)
   Genes: k141_51_111

27. 3-hydroxyacyl-CoA dehydrogenase (3-oxooctanoyl-CoA) (HACD3i), EC 1.1.1.211, 1.1.1.35
   (S)-3-Hydroxyoctanoyl-CoA + NAD+ -> 3-Oxooctanoyl-CoA + H+ + NADH  (cytosol)
   Genes: k141_51_111

28. 3-hydroxyacyl-CoA dehydrogenase (3-oxodecanoyl-CoA) (HACD4i), EC 1.1.1.211, 1.1.1.35
   (S)-3-Hydroxydecanoyl-CoA + NAD+ -> 3-Oxodecanoyl-CoA + H+ + NADH  (cytosol)
   Genes: k141_51_111

29. 3-hydroxyacyl-CoA dehydrogenase (3-oxododecanoyl-CoA) (HACD5i), EC 1.1.1.211, 1.1.1.35
   (S)-3-Hydroxydodecanoyl-CoA + NAD+ -> 3-Oxododecanoyl-CoA + H+ + NADH  (cytosol)
   Genes: k141_51_111

30. 3-hydroxyacyl-CoA dehydrogenase (3-oxotetradecanoyl-CoA) (HACD6i), EC 1.1.1.211, 1.1.1.35
   (S)-3-Hydroxytetradecanoyl-CoA + NAD+ -> 3-Oxotetradecanoyl-CoA + H+ + NADH  (cytosol)
   Genes: k141_51_111

31. 3-hydroxyacyl-CoA dehydrogenase (3-oxohexadecanoyl-CoA) (HACD7i), EC 1.1.1.211, 1.1.1.35
   (S)-3-Hydroxyhexadecanoyl-CoA + NAD+ -> 3-Oxohexadecanoyl-CoA + H+ + NADH  (cytosol)
   Genes: k141_51_111

32. Acetyl-CoA C-acyltransferase (3-oxovaleryl-CoA) (VCACT)
   Acetyl-CoA + Propanoyl-CoA <-> 3-Ocopentanoyl-CoA + CoA  (cytosol)

33. 3-hydroxyacyl-CoA dehydrogenase (3-hydroxyacyl-CoA dehydrogenase (3-oxovaleryl-CoA)) (HVCD)
   3-Ocopentanoyl-CoA + H+ + NADH <-> 3-Hydroxypentoyl-CoA + NAD+  (cytosol)
   Genes: k141_51_111

34. 3-hydroxyacyl-CoA dehydratase (3-hydroxypentanoyl-CoA) (VECOAH)
   3-Hydroxypentoyl-CoA <-> H2O + Pent-2-enoyl-CoA  (cytosol)
   Genes: k141_32_59

35. 3-hydroxyacyl-CoA dehydrogenase (3-oxooctadecanoyl-CoA), peroxisomal (HACD8), EC 1.1.1.35
   3-Oxooctadecanoyl-CoA + H+ + NADH <-> (S)-3-Hydroxyoctadecanoyl-CoA + NAD+  (cytosol)

36. 3-hydroxyacyl-CoA dehydrogenase (3-oxooctadecanoyl-CoA) (HACD8i), EC 1.1.1.35
   (S)-3-Hydroxyoctadecanoyl-CoA + NAD+ -> 3-Oxooctadecanoyl-CoA + H+ + NADH  (cytosol)
   Genes: k141_32_59